blankName (saracardoso/Metabolic_Models): genome-scale metabolic model of Homo sapiens
File SMC08_SMC08-N_Cytotoxic CD8 Tcells.xml.gz in the GitHub repository saracardoso/Metabolic_Models.

The model has 11894 reactions, 7131 metabolites and 3052 genes. Metabolites by compartment: cytosol 2708, extracellular 1599, mitochondria 817, endoplasmic reticulum 783, peroxisome 422, lysosome 395, Golgi apparatus 286, nucleus 120, inner mitochondria 1.

Subsystems (reactions, genes):
- Transport reactions: 4034, 586
- Exchange/demand reactions: 1497, 0
- Drug metabolism: 572, 55
- Fatty acid oxidation: 455, 65
- Peptide metabolism: 242, 0
- Bile acid biosynthesis: 230, 97
- Formation and hydrolysis of cholesterol esters: 173, 4
- Leukotriene metabolism: 169, 205
- Carnitine shuttle (endoplasmic reticular): 131, 7
- Xenobiotics metabolism: 122, 98
- Sphingolipid metabolism: 120, 134
- Nucleotide metabolism: 118, 159
- Arachidonic acid metabolism: 118, 107
- Carnitine shuttle (mitochondrial): 112, 8
- Phenylalanine, tyrosine and tryptophan biosynthesis: 106, 109
- Purine metabolism: 104, 138
- Glycerophospholipid metabolism: 94, 109
- Inositol phosphate metabolism: 87, 108
- N-glycan metabolism: 84, 69
- Keratan sulfate degradation: 76, 13
- Omega-3 fatty acid metabolism: 75, 53
- Glycerolipid metabolism: 74, 66
- Pyrimidine metabolism: 73, 75
- Steroid metabolism: 73, 92
- Fatty acid activation (cytosolic): 67, 17
- Arginine and proline metabolism: 65, 53
- Glycine, serine and threonine metabolism: 63, 50
- Retinol metabolism: 63, 99
- Fatty acid biosynthesis: 62, 22
- Acyl-CoA hydrolysis: 62, 8
- Estrogen metabolism: 62, 71
- Folate metabolism: 62, 18
- Prostaglandin biosynthesis: 61, 39
- Beta oxidation of even-chain fatty acids (mitochondrial): 59, 13
- Keratan sulfate biosynthesis: 59, 22
- Cholesterol metabolism: 57, 31
- Carnitine shuttle (cytosolic): 56, 3
- Fatty acid activation (endoplasmic reticular): 55, 11
- Tyrosine metabolism: 53, 40
- Miscellaneous: 53, 68
- Valine, leucine, and isoleucine metabolism: 52, 48
- Beta oxidation of even-chain fatty acids (peroxisomal): 50, 9
- Blood group biosynthesis: 49, 16
- Tricarboxylic acid cycle and glyoxylate/dicarboxylate metabolism: 47, 53
- Chondroitin / heparan sulfate biosynthesis: 45, 44
- Vitamin E metabolism: 45, 55
- Chondroitin sulfate degradation: 44, 17
- Glycolysis / Gluconeogenesis: 40, 81
- Cysteine and methionine metabolism: 40, 39
- Glycosphingolipid biosynthesis-lacto and neolacto series: 40, 25
- Omega-6 fatty acid metabolism: 39, 38
- Starch and sucrose metabolism: 38, 31
- Beta oxidation of unsaturated fatty acids (n-9) (peroxisomal): 38, 9
- Beta oxidation of odd-chain fatty acids (mitochondrial): 38, 12
- Alanine, aspartate and glutamate metabolism: 37, 37
- Lysine metabolism: 37, 46
- Protein degradation: 35, 21
- Pyruvate metabolism: 33, 47
- Bile acid recycling: 33, 16
- Amino sugar and nucleotide sugar metabolism: 32, 31
- Fatty acid biosynthesis (unsaturated): 32, 15
- Glycosphingolipid biosynthesis-ganglio series: 32, 24
- Nicotinate and nicotinamide metabolism: 32, 48
- Fatty acid biosynthesis (even-chain): 30, 6
- Eicosanoid metabolism: 30, 32
- Heparan sulfate degradation: 30, 13
- Pentose phosphate pathway: 29, 29
- Fatty acid biosynthesis (odd-chain): 29, 1
- Linoleate metabolism: 29, 61
- Androgen metabolism: 29, 23
- Glycosylphosphatidylinositol (GPI)-anchor biosynthesis: 29, 25
- Vitamin D metabolism: 28, 10
- Cholesterol biosynthesis 1 (Bloch pathway): 27, 21
- Biopterin metabolism: 27, 12
- Pool reactions: 25, 19
- Protein assembly: 24, 13
- Beta oxidation of poly-unsaturated fatty acids (mitochondrial): 22, 11
- Galactose metabolism: 21, 29
- Propanoate metabolism: 21, 45
- Acylglycerides metabolism: 21, 39
- Beta oxidation of phytanic acid (peroxisomal): 21, 24
- Beta oxidation of unsaturated fatty acids (n-9) (mitochondrial): 21, 14
- Glycosphingolipid metabolism: 21, 78
- Isolated: 21, 474
- Aminoacyl-tRNA biosynthesis: 20, 20
- Fatty acid elongation (even-chain): 20, 15
- O-glycan metabolism: 19, 33
- Beta oxidation of di-unsaturated fatty acids (n-6) (peroxisomal): 19, 11
- Beta oxidation of di-unsaturated fatty acids (n-6) (mitochondrial): 19, 16
- Pantothenate and CoA biosynthesis: 19, 15
- Porphyrin metabolism: 18, 18
- Fructose and mannose metabolism: 17, 27
- Glutathione metabolism: 17, 33
- Beta oxidation of unsaturated fatty acids (n-7) (mitochondrial): 17, 14
- Cholesterol biosynthesis 3 (Kandustch-Russell pathway): 16, 9
- Pentose and glucuronate interconversions: 15, 13
- Histidine metabolism: 15, 45
- Tryptophan metabolism: 14, 19
- Biotin metabolism: 14, 4
- Beta-alanine metabolism: 13, 19
- Beta oxidation of branched-chain fatty acids (mitochondrial): 13, 10
- Serotonin and melatonin biosynthesis: 13, 29
- Metabolism of other amino acids: 12, 9
- Fatty acid elongation (odd-chain): 12, 15
- Fatty acid desaturation (even-chain): 12, 6
- Dietary fiber binding: 12, 0
- Glucocorticoid biosynthesis: 11, 8
- Ascorbate and aldarate metabolism: 11, 8
- Vitamin B6 metabolism: 11, 8
- Oxidative phosphorylation: 10, 100
- ROS detoxification: 10, 4
- Terpenoid backbone biosynthesis: 10, 8
- Glycosphingolipid biosynthesis-globo series: 10, 13
- Ubiquinone synthesis: 10, 3
- Artificial reactions: 9, 0
- Protein modification: 8, 205
- Sulfur metabolism: 8, 7
- C5-branched dibasic acid metabolism: 8, 3
- Carnitine shuttle (peroxisomal): 8, 7
- Beta oxidation of unsaturated fatty acids (n-7) (peroxisomal): 8, 9
- Ether lipid metabolism: 8, 40
- Phosphatidylinositol phosphate metabolism: 8, 9
- Butanoate metabolism: 7, 18
- Riboflavin metabolism: 6, 13
- Thiamine metabolism: 6, 3
- Vitamin A metabolism: 6, 7
- Phenylalanine metabolism: 6, 3
- Cholesterol biosynthesis 2: 4, 3
- Heme synthesis: 4, 2
- Vitamin B12 metabolism: 3, 2
- Heme degradation: 3, 3
- CoA synthesis: 3, 1
- Fatty acid desaturation (odd-chain): 2, 2
- Urea cycle: 2, 1
- Hippurate metabolism: 2, 0
- Lipoic acid metabolism: 1, 1
- Beta oxidation of odd-chain fatty acids (peroxisomal): 1, 0
- Vitamin C metabolism: 1, 0
- Vitamin B2 metabolism: 1, 1
- CoA catabolism: 1, 0

Biomass reaction Protein pool for biomass reaction: 0.0721 glycyl-tRNA(gly) + 0.0801 L-alanyl-tRNA(ala) + 0.0512 L-arginyl-tRNA(arg) + 0.0375 L-asparaginyl-tRNA(asn) + 0.0556 L-aspartyl-tRNA(asp) + 0.0183 L-cysteinyl-tRNA(cys) + 0.0428 L-glutaminyl-tRNA(gln) + 0.0783 L-glutamyl-tRNA(glu) + 0.0228 L-histidyl-tRNA(his) + 0.0442 L-isoleucyl-tRNA(ile) + 0.0911 L-leucyl-tRNA(leu) + 0.0719 L-lysyl-tRNA(lys) + 0.0222 L-methionyl-tRNA(met) + 0.0368 L-phenylalanyl-tRNA(phe) + 0.051 L-prolyl-tRNA(pro) + 0.0661 L-seryl-tRNA(ser) + 0.0535 L-threonyl-tRNA(thr) + 0.0098 L-tryptophanyl-tRNA(trp) + 0.0281 L-tyrosyl-tRNA(tyr) + 0.0667 L-valyl-tRNA(val) => 0.0801 tRNA(ala) + 0.0512 tRNA(arg) + 0.0375 tRNA(asn) + 0.0556 tRNA(asp) + 0.0183 tRNA(cys) + 0.0428 tRNA(gln) + 0.0783 tRNA(glu) + 0.0721 tRNA(gly) + 0.0228 tRNA(his) + 0.0442 tRNA(ile) + 0.0911 tRNA(leu) + 0.0719 tRNA(lys) + 0.0222 tRNA(met) + 0.0368 tRNA(phe) + 0.051 tRNA(pro) + 0.0661 tRNA(ser) + 0.0535 tRNA(thr) + 0.0098 tRNA(trp) + 0.0281 tRNA(tyr) + 0.0667 tRNA(val) + protein pool biomass

Biomass reaction Lipid pool for biomass reaction: 0.1155 cholesterol + 0.0115 cholesterol-ester pool + 0.0205 CL pool + 0.5029 PC-LD pool + 0.1905 PE-LD pool + 0.0692 PI pool + 0.019 PS-LD pool + 0.0613 SM pool + 0.0096 PG-CL pool => lipid pool biomass